gapfilled (petemeng/metagenomics-best-practices), a genome-scale metabolic model of an organism or community that the file does not name: subsystems with one or two reactions
The model file names no subsystems; reactions are grouped by the subsystem or pathway that their identifiers have in BiGG, VMH, KEGG or MetaCyc, so a group may be only a fragment of its pathway.

Alternate Carbon
1. 1,3-propanediol dehydrogenase (13PPDH2_1)
   H+ + L-Lactaldehyde + NADPH <-> 1,3-Propanediol + NADP+  (cytosol)
   Genes: SGB_024__k141_41027_56

Pentose and glucuronate interconversions
1. Alpha-N-arabinofuranosidase (ABFA)
   Alpha-L-Arabinan (3 subunits) + 2 H2O -> 3 L-Arabinose  (extracellular space)
   Genes: SGB_024__k141_55716_104

Alternate Carbon, Butanediol Metabolism
1. Acetoin dehydrogenase (ACTD2)
   R Acetoin + CoA + NAD+ -> Acetaldehyde + Acetyl-CoA + H+ + NADH  (cytosol)
   Genes: SGB_024__k141_31494_134

Pyruvate Met
1. Acylphosphatase (2) (ACYP_2), EC 3.6.1.7
   Acetyl phosphate + H2O -> Acetate + H+ + Phosphate  (cytosol)
   Genes: SGB_024__k141_26521_49

Nucleotides
1. ADPglucose diphosphatase (ADPGLC), EC 3.6.1.13, 3.6.1.21, 3.6.1.9
   ADPglucose + H2O -> AMP + D-Glucose 1-phosphate + 2 H+  (cytosol)
2. Adenylate kinase (CPK1)
   CMP + CTP <-> 2 CDP  (cytosol)

Coenzymes and prosthetic groups
1. 4 amino 5 hydroxymethyl 2 methylpyrimidine synthetase (AHMMPS_1)
   5-amino-1-(5-phospho-D-ribosyl)imidazole + H2O -> 4-Amino-5-hydroxymethyl-2-methylpyrimidine + Glycolaldehyde + 0.5 O2 + Phosphate  (cytosol)
   Genes: SGB_024__k141_26521_38

IMP Biosynthesis
1. Phosphoribosylaminoimidazole carboxylase (AIRCr), EC 4.1.1.21
   5-amino-1-(5-phospho-D-ribosyl)imidazole + CO2 <-> 5-amino-1-(5-phospho-D-ribosyl)imidazole-4-carboxylate + H+  (cytosol)
   Genes: SGB_024__k141_21196_34

Glycerolipid metabolism
1. Alcohol dehydrogenase  glycerol  NADP (ALCD19y), EC 1.1.1.2, 1.1.1.21, 1.1.1.372, 1.1.1.72
   D-Glyceraldehyde + H+ + NADPH <-> Glycerol + NADP+  (cytosol)
   Genes: SGB_024__k141_8199_58

Phenylalanine, tyrosine and tryptophan biosynthesis
1. L-Arogenate hydro-lyase (AROH), EC 4.2.1.51, 4.2.1.91
   L-Arogenate -> CO2 + H2O + L-Phenylalanine  (cytosol)
   Genes: SGB_024__k141_24255_26

Nicotinate and nicotinamide metabolism
1. L-aspartate oxidase (ASPO2), EC 1.4.1.21
   L-Aspartate + NAD+ -> 2 H+ + Iminoaspartate + NADH  (cytosol)
   Genes: SGB_024__k141_31116_36
2. NAPRTase (rev) (NAPRT), EC 2.4.2.11
   H+ + Nicotinate + 5-Phospho-alpha-D-ribose 1-diphosphate <-> Nicotinate D-ribonucleotide + Diphosphate  (cytosol)
   Genes: SGB_024__k141_21196_8

Starch and sucrose metabolism
1. Beta-glucosidase (BGLA), EC 3.2.1.21, 3.2.1.74
   Cellobiose + H2O <-> 2 D-Glucose  (cytosol)
   Genes: SGB_024__k141_27774_38 or SGB_024__k141_48847_43
2. Alpha glucosidase (MALT), EC 3.2.1.20
   H2O + Maltose -> 2 D-Glucose  (cytosol)
   Genes: SGB_024__k141_57264_7 or SGB_024__k141_7310_15

Carbohydrates and related molecules
1. Beta glucosidase  cellobiose (BG_CELLB), EC 3.2.1.21, 3.2.1.74
   Cellobiose + H2O -> 2 D-Glucose  (extracellular space)
   Genes: SGB_024__k141_38992_15
2. Alpha N arabinofuranosidase (LAAF)
   Alpha L Arabinan + 3 H2O -> 3 L-Arabinose  (extracellular space)
   Genes: SGB_024__k141_55716_104

Lysine degradation
1. BUTCT2
   Acetoacetate + Butanoyl-CoA -> Acetoacetyl-CoA + Butyrate (n-C4:0)  (cytosol)

Glyoxylate and dicarboxylate metabolism
1. 2-dehydro-3-deoxy-phosphogluconate aldolase (DDPGA), EC 4.1.3.16, 4.1.3.42
   4 Hydroxy 2 oxoglutarate <-> Glyoxylate + Pyruvate  (cytosol)
   Genes: SGB_024__k141_48847_54 or (SGB_024__k141_24255_52 and SGB_024__k141_41027_118)
2. Glyoxylate dehydrogenase (GLXO3r), EC 1.2.3.5
   Glyoxylate + H2O + O2 <-> Hydrogen peroxide + H+ + Oxalate  (cytosol)

Pyrimidine catabolism
1. Dihydrouracil dehydrogenase (NADP) (DURAD), EC 1.3.1.2
   5,6-dihydrouracil + NADP+ <-> H+ + NADPH + Uracil  (cytosol)

Fatty Acid Metabolism
1. Fatty acid  CoA ligase  tetradecenoate (FACOAL141), EC 6.2.1.3
   ATP + CoA + Tetradecenoate (n-C14:1) -> AMP + Diphosphate + Tetradecenoyl-CoA (n-C14:1CoA)  (cytosol)
2. FAO11
   ATP + 8 CoA + 6 FAD + 7 H2O + Hexadecenoate (n-C16:1) + 7 NAD+ -> 8 Acetyl-CoA + AMP + 6 FADH2 + 7 H+ + 7 NADH + Diphosphate  (cytosol)

Energy Metabolism
1. Menaquinone:FAD oxidoreductase (FADMQOR)
   FADH2 + Menaquinone 8 -> FAD + Menaquinol 8  (cytosol)
   Genes: SGB_024__k141_26521_14 and SGB_024__k141_26521_15

Transport, solvent extrusion
1. Formaldehyde extrusion  pp (FALDtpp2)
   Formaldehyde [cytosol] + H+ [periplasm] -> Formaldehyde [periplasm] + H+ [cytosol]
   Genes: SGB_024__k141_38992_87

Fatty acid synthesis
1. Fatty acid biosynthesis (n-C14:1) (FASC141ACP)
   Dodecanoyl-ACP (n-C12:0ACP) + 2 H+ + Malonyl-[acyl-carrier protein] + NADPH -> Acyl carrier protein + CO2 + H2O + NADP+ + Cis-tetradec-7-enoyl-[acyl-carrier protein] (n-C14:1)  (cytosol)
   Genes: (SGB_024__k141_31494_159 and SGB_024__k141_41027_34 and SGB_024__k141_41027_36 and SGB_024__k141_41027_37 and SGB_024__k141_41027_38) or (SGB_024__k141_38992_142 and SGB_024__k141_41027_34 and SGB_024__k141_41027_36 and SGB_024__k141_41027_37 and SGB_024__k141_41027_38)
2. B-ketoacyl synthetase (n-C16:1) (KAS7)
   Acetyl-CoA + 19 H+ + 7 Malonyl CoA + 13 NADPH -> 7 CO2 + 8 CoA + 6 H2O + Hexadecenoate (n-C16:1) + 13 NADP+  (cytosol)
   Genes: SGB_024__k141_8888_26

Iron uptake and metabolism
1. Ferric dicitrate chelation (FE3DCITCH)
   2 Citrate + Iron (Fe3+) <-> Fe(III)dicitrate  (cytosol)
   Genes: none (spontaneous)
2. Ferripyoverdine complex formation  P putida KT2440 specific (FE3PYOVDL2)
   Iron (Fe3+) + Pyoverdine P putida specific <-> Ferrypyoverdine P putida KT2440 specific  (extracellular space)
   Genes: none (spontaneous)

Galactose metabolism
1. Aldose 1-epimerase (galactose) (GALM2), EC 5.1.3.3
   Beta D-Galactose -> D-Galactose  (cytosol)
   Genes: SGB_024__k141_55716_105
2. Galactose 1 phosphate uridylyltransferase (GALT), EC 2.7.7.10, 2.7.7.64
   Alpha-D-Galactose 1-phosphate + H+ + UTP <-> Diphosphate + UDPgalactose  (cytosol)
   Genes: SGB_024__k141_31494_179 or SGB_024__k141_41027_134

Glycine, serine and threonine metabolism
1. Glycine-cleavage complex (GCCa), EC 1.4.4.2
   Glycine + H+ + Lipoylprotein S2X -> S Aminomethyldihydrolipoylprotein CH6NS2X + CO2  (cytosol)
   Genes: SGB_024__k141_55716_35 or (SGB_024__k141_55716_36 and SGB_024__k141_55716_37) or (SGB_024__k141_52564_36 and SGB_024__k141_55716_36 and SGB_024__k141_55716_37) or (SGB_024__k141_52564_36 and SGB_024__k141_55716_35 and SGB_024__k141_55716_36 and SGB_024__k141_55716_37)
2. Serine racemase (SERR), EC 5.1.1.10, 5.1.1.18
   L-Serine <-> D-Serine  (cytosol)
   Genes: SGB_024__k141_38992_93

One carbon pool by folate
1. Glycine cleavage complex (GCCb), EC 2.1.2.10
   S Aminomethyldihydrolipoylprotein CH6NS2X + 5,6,7,8-Tetrahydrofolate -> Dihydrolipolprotein H2S2X + 5,10-Methylenetetrahydrofolate + Ammonium  (cytosol)
   Genes: SGB_024__k141_55716_36

Purine metabolism
1. GDPDPKE
   ATP + GTP + 6 H+ -> AMP + PppGpp  (cytosol)
   Genes: SGB_024__k141_54566_41
2. PPGPPDPE
   H2O + PppGpp -> GTP + 7 H+ + Diphosphate  (cytosol)
   Genes: SGB_024__k141_54566_41

Glucan Metabolism
1. Glucan hydrolysis by beta-1,4- and beta-1,3 glucosidase (GLS)
   Beta-1,3/1,4-glucan (Barley, n=4, Glc beta1->3,4 Glc) + 3 H2O -> 4 D-Glucose  (cytosol)
   Genes: SGB_024__k141_26521_8 or SGB_024__k141_27774_38 or SGB_024__k141_27774_39 or SGB_024__k141_48847_43
2. Glucan hydrolysis by beta-1,4- and beta-1,3 glucosidase (GLS2)
   Beta-1,3/1,4-glucan (Barley, n=6, Glc beta1->3,4 Glc) + 5 H2O -> 6 D-Glucose  (cytosol)
   Genes: SGB_024__k141_26521_8 or SGB_024__k141_27774_38 or SGB_024__k141_27774_39 or SGB_024__k141_48847_43

Nitrogen metabolism
1. Glycine cleavage system, cytosol (GLYCL_2), EC 1.4.4.2, 1.8.1.4, 2.1.2.10
   CO2 + 5,10-Methylenetetrahydrofolate + NADH + Ammonium -> Glycine + NAD+ + 5,6,7,8-Tetrahydrofolate  (cytosol)
   Genes: SGB_024__k141_55716_34
2. Nitrite Reductase (NADPH) (NTRIR2y), EC 1.7.1.4
   5 H+ + 3 NADPH + Nitrite -> 2 H2O + 3 NADP+ + Ammonium  (cytosol)
   Genes: SGB_024__k141_54566_15

Carbohydrate Metabolism
1. Aldose 1-epimerase (GalMr), EC 5.1.3.3
   Alpha D-glucose <-> D-Glucose  (cytosol)
   Genes: SGB_024__k141_55716_105

Nitrite metabolism
1. Hydroxylamine reductase (HAMR), EC 1.7.1.10, 1.7.99.1
   2 H+ + Hydroxylamine + NADH <-> H2O + NAD+ + Ammonium  (cytosol)
   Genes: SGB_024__k141_31494_162
2. NAR_syn_2
   Reduced ferredoxin + 2 H+ + Nitrate -> Oxidized ferredoxin + H2O + Nitrite  (cytosol)

Sulfite metabolism
1. 3-Mercaptopyruvate:Cyanide Sulfurtransferase (HMR_6515)
   Mercaptopyruvate + Sulfite -> Pyruvate + Thiosulfate  (cytosol)

Channel-type facilitator
1. Potassium transport out via proton antiport (Kt3r)
   H+ [extracellular space] + Potassium [cytosol] -> H+ [cytosol] + Potassium [extracellular space]
   Genes: SGB_024__k141_15871_17 or SGB_024__k141_15871_18 or SGB_024__k141_15871_21 or SGB_024__k141_31494_107
2. Cation Diffusion Facilitator (Cdf) Tcdb:2.A.4.2.3 (r2465_1)
   Zinc [extracellular space] -> Zinc [cytosol]
   Genes: SGB_024__k141_38992_165 or SGB_024__k141_41027_114

Laminarine Metabolism
1. Laminaribiase (LMN2)
   H2O + Laminaribiose -> 2 D-Glucose  (cytosol)
   Genes: SGB_024__k141_27774_38 or SGB_024__k141_48847_43

Anaplerotic Reactions
1. Malic enzyme (NAD) (ME1), EC 1.1.1.38, 1.1.1.39
   L-Malate + NAD+ -> CO2 + NADH + Pyruvate  (cytosol)
   Genes: SGB_024__k141_8671_40
2. Inorganic diphosphatase (PPA), EC 3.6.1.1
   H2O + Diphosphate -> H+ + 2 Phosphate  (cytosol)
   Genes: SGB_024__k141_26212_22 or SGB_024__k141_41027_151

Photosynthesis
1. Mehler reaction (MEHLER), EC 1.6.3.2
   H+ + NADPH + 0.5 O2 -> H2O + NADP+  (cytosol)
   Genes: SGB_024__k141_8888_20

Cysteine and methionine metabolism
1. METRR
   L-Methionine <-> D-Methionine  (cytosol)
   Genes: SGB_024__k141_38992_93

Methylglyoxal Metabolism
1. Methylglyoxal synthase (MGSA), EC 4.2.3.3
   Dihydroxyacetone phosphate -> Methylglyoxal + Phosphate  (cytosol)
   Genes: SGB_024__k141_31494_174 (can also be spontaneous)

Mannitol Metabolism
1. Mannitol dehydrogenase (fructose) (MNLDH2), EC 1.1.1.11, 1.1.1.67
   D-Mannitol + NAD+ -> D-Fructose + H+ + NADH  (cytosol)
   Genes: SGB_024__k141_26170_10
2. Mannitol dehydrogenase (MNLDHr), EC 1.1.1.255
   D-Mannitol + NAD+ <-> H+ + D-Mannose + NADH  (cytosol)
   Genes: SGB_024__k141_26170_10

Lipid Metabolism
1. NAD diphosphatase, peroxisomal (NADDPp_1)
   H2O + NAD+ <-> AMP + NMN + 2 H+  (cytosol)
   Genes: SGB_024__k141_48847_19

Biomass and maintenance functions
1. Nucleoside-triphosphatase (ATP) (NTP1), EC 3.6.1.15, 3.6.1.3, 3.6.1.5, 3.6.1.8, 3.6.3.1, 3.6.3.10, 3.6.3.11, 3.6.3.12, 3.6.3.14, 3.6.3.15, 3.6.3.16, 3.6.3.17, 3.6.3.18, 3.6.3.19, 3.6.3.2, 3.6.3.20, 3.6.3.21, 3.6.3.22, 3.6.3.23, 3.6.3.24, 3.6.3.25, 3.6.3.26, 3.6.3.27, 3.6.3.28, 3.6.3.29, 3.6.3.3, 3.6.3.30, 3.6.3.31, 3.6.3.32, 3.6.3.33, 3.6.3.34, 3.6.3.35, 3.6.3.36, 3.6.3.37, 3.6.3.38, 3.6.3.39, 3.6.3.4, 3.6.3.40, 3.6.3.41, 3.6.3.42, 3.6.3.43, 3.6.3.44, 3.6.3.46, 3.6.3.47, 3.6.3.48, 3.6.3.49, 3.6.3.5, 3.6.3.50, 3.6.3.51, 3.6.3.52, 3.6.3.53, 3.6.3.54, 3.6.3.6, 3.6.3.7, 3.6.3.8, 3.6.3.9, 3.6.4.1, 3.6.4.10, 3.6.4.11, 3.6.4.12, 3.6.4.13, 3.6.4.2, 3.6.4.3, 3.6.4.4, 3.6.4.5, 3.6.4.6, 3.6.4.7, 3.6.4.8, 3.6.4.9
   ATP + H2O -> ADP + H+ + Phosphate  (cytosol)
   Genes: SGB_024__k141_38992_135 or SGB_024__k141_52564_24
2. ATP maintenance requirement (ATPM), EC 3.6.1.15, 3.6.1.3, 3.6.1.5
   ATP + H2O -> ADP + H+ + Phosphate  (cytosol)

Valine, leucine and isoleucine degradation
1. 2-oxoisovalerate dehydrogenase (acylating; 4-methyl-2-oxopentaoate) (OIVD1r), EC 1.2.1.25
   4-Methyl-2-oxopentanoate + CoA + NAD+ <-> CO2 + Isovaleryl-CoA + NADH  (cytosol)
   Genes: SGB_024__k141_52564_36
2. 2-oxoisovalerate dehydrogenase (acylating; 3-methyl-2-oxobutanoate) (OIVD2), EC 1.2.1.25
   3-Methyl-2-oxobutanoate + CoA + NAD+ -> CO2 + Isobutyryl-CoA + NADH  (cytosol)
   Genes: SGB_024__k141_52564_36

Propanoate metabolism
1. Propionyl-CoA carboxylase (PPCOAC), EC 6.4.1.3
   ATP + Bicarbonate + Propanoyl-CoA -> ADP + H+ + (S)-Methylmalonyl-CoA + Phosphate  (cytosol)
   Genes: SGB_024__k141_54566_53 and SGB_024__k141_54566_55

Raffinose Metabolism
1. Raffinose hydrolyzing enzyme (RAFH), EC 3.2.1.26
   H2O + Raffinose -> D-Fructose + Melibiose  (cytosol)
   Genes: SGB_024__k141_38992_307

PHAs Metabolism
1. 3R  3 Hydroxyacyl CoANADP oxidoreductase (RHACOAR140), EC 1.1.1.36
   3-Oxotetradecanoyl-CoA + H+ + NADPH <-> (R)-3-hydroxytetradecanoyl-coa + NADP+  (cytosol)
2. 3 hydroxyacyl Coa dehydratase   3R  3 hydroxytetradecanoyl CoA (RECOAH6)
   (R)-3-hydroxytetradecanoyl-coa <-> H2O + Trans-Tetradec-2-enoyl-CoA  (cytosol)

Amino acids and related molecules
1. 5 deoxyribos 5 ylhomocysteinase (RHCYS), EC 4.4.1.21
   H2O + S-Ribosyl-L-homocysteine -> L-Homocysteine + D-Ribose  (cytosol)

Alanine, aspartate and glutamate metabolism
1. Serine-pyruvate aminotransferase (SPTc), EC 2.6.1.51
   Pyruvate + L-Serine -> L-Alanine + Hydroxypyruvate  (cytosol)
   Genes: SGB_024__k141_23055_4

Phosphate and sulfur
1. Sulfite reductase  NADPH2 (SULR_1), EC 1.8.1.2
   3 H2O + Hydrogen sulfide + 3 NADP+ <-> 5 H+ + 3 NADPH + Sulfite  (cytosol)

Aminosugar metabolism
1. UDP-N-acetyl-D-glucosamine 2-epimerase (Hydrolysis) (UAG2EMA), EC 3.2.1.183, 5.1.3.14, 5.1.3.7
   H2O + UDP-N-acetyl-D-glucosamine <-> N-Acetyl-D-mannosamine + H+ + UDP  (cytosol)
   Genes: SGB_024__k141_31494_33

Peptidoglycan Metabolism
1. UDP-N-acetylglucosamine-N-acetylmuramyl-(pentapeptide)pyrophosphoryl-undecaprenol N-acetylglucosamine transferase (UAGPT2), EC 2.4.1.227
   Undecaprenyl-diphospho-N-acetylmuramoyl-L-alanyl-gamma-D-glutamyl-L-lysyl-D-alanyl-D-alanine + UDP-N-acetyl-D-glucosamine -> H+ + Undecaprenyl-diphospho-N-acetylmuramoyl-(N-acetylglucosamine)-L-alanyl-gamma-D-glutamyl-L-lysyl-D-alanyl-D-alanine + UDP  (cytosol)
   Genes: SGB_024__k141_55716_55

Cell Wall/Membrane/Envelope Metabolism
1. UDP-N-acetylglucosamine-N-acetylmuramyl-(pentapeptide)pyrophosphoryl-undecaprenol N-acetylglucosamine transferase (UAGPT2_1)
   Undecaprenyl-diphospho-N-acetylmuramoyl-L-alanyl-gamma-D-glutamyl-L-lysyl-D-alanyl-D-alanine + UDP-N-acetyl-D-glucosamine <-> Undecaprenyl-diphospho-N-acetylmuramoyl-(N-acetylglucosamine)-L-alanyl-gamma-D-glutamyl-L-lysyl-D-alanyl-D-alanine + UDP + H+  (cytosol)

Stickland Reaction
1. VOR2bE
   3-Methyl-2-oxobutanoate + CoA + Oxidized ferredoxin -> CO2 + Reduced ferredoxin + H+ + Isobutyryl-CoA  (cytosol)
   Genes: SGB_024__k141_38992_176

Heavy Metal Tolerance
1. Zinc  Zn2  transport out via proton antiport  cytosolexternal (ZN2t5)
   H+ [periplasm] + Zinc [cytosol] -> H+ [cytosol] + Zinc [extracellular space]
   Genes: SGB_024__k141_52564_23
2. Zinc  Zn2  transport out via proton antiport  periplasmexternal (ZN2t6)
   H+ [periplasm] + Zinc [periplasm] -> H+ [cytosol] + Zinc [extracellular space]
   Genes: SGB_024__k141_52564_23